AGORA2 Helicobacter pylori Rif2: Reactions with no subsystem
Organism: Helicobacter pylori Rif2
1 reaction.

reaction | equation | compartment | EC | gene rule | PMID
bio1 | 0.0030965 10-Formyltetrahydrofolate + 0.0030965 2-Demethylmenaquinone 8 + 0.0030965 5-Methyltetrahydrofolate + 0.0030965 acyl carrier protein + 0.025011 Peptidoglycan polymer (n subunits) + 0.0030965 Adenosylcobalamin + 0.42793 L-alanine + 0.0030965 S-Adenosyl-L-methionine + 0.2467 L-arginine + 0.20083 L-asparagine + 0.20083 L-aspartate + 40.1102 ATP + 0.0030965 calcium(2+) + 0.0030965 Chloride + 0.010648 cardiolipin (tetraoctadecanoyl, n-C18:0) + 0.010648 cardiolipin (14-methyl-hexadecanoyl, anteiso-C17) + 0.010648 cardiolipin (15-methyl-hexadecanoyl, iso-C17) + 0.0030965 Coenzyme A + 0.0030965 Co2+ + 0.025011 core oligosaccharide lipid A + 0.084104 CTP + 0.0030965 Cu2+ + 0.076147 L-cysteine + 0.019579 dATP + 0.012465 dCTP + 0.012465 dGTP + DNA replication + 0.02504 dTDP-L-rhamnose + 0.019579 dTTP + 0.0030965 Flavin adenine dinucleotide oxidized + 0.0030965 Fe2+ + 0.0030965 Fe3+ + 0.21909 L-glutamine + 0.21909 L-glutamate + 0.50987 Glycine + 0.0030965 Reduced glutathione + 0.13541 GTP + 35.5403 Water + 0.079264 L-histidine + 0.2418 L-isoleucine + 0.0030965 potassium + 0.02504 KDO(2)-lipid IV(A) with laurate + 0.37539 L-leucine + 0.28544 L-lysine + 0.1278 L-methionine + 0.0030965 magnesium + 0.0030965 Mn2+ + 0.0030965 Menaquinone 8 + 0.0030965 Nicotinamide adenine dinucleotide + 0.0030965 Nicotinamide adenine dinucleotide phosphate + 0.010648 phosphatidylethanolamine (dioctadecanoyl, n-C18:0) + 0.010648 Phosphatidylethanolamine (14-methyl-hexadecanoyl, anteiso-C17) + 0.010648 Phosphatidylethanolamine (15-methyl-hexadecanoyl, iso-C17) + 0.010648 Phosphatidylglycerol (dioctadecanoyl, n-C18:0) + 0.010648 Phosphatidylglycerol (14-methyl-hexadecanoyl, anteiso-C17) + 0.010648 Phosphatidylglycerol (15-methyl-hexadecanoyl, iso-C17) + 0.15452 L-phenylalanine + 0.0030965 Protoheme + 0.18435 L-proline + Protein biosynthesis + 0.0030965 Putrescine + 0.0030965 Pyridoxal 5-phosphate + 0.0030965 Ubiquinone-8 + 0.0030965 Riboflavin + RNA transcription + 0.17946 L-serine + 0.0030965 Siroheme + 0.0030965 sulfate + 0.0030965 Spermidine + 0.0030965 5,6,7,8-Tetrahydrofolate + 0.0030965 Thiamine diphosphate + 0.21107 L-threonine + 0.047202 L-tryptophan + 0.12068 L-tyrosine + 0.025011 Undecaprenyl diphosphate + 0.090832 UTP + 0.35223 L-valine + 0.0030965 Zinc -> 0.025011 Peptidoglycan polymer (n-1 subunits) + 40 ADP + 0.0030965 apoprotein + Produced biomass + 0.0030965 Cobinamide + 0.0030965 5,6-Dimethylbenzimidazole + 40 proton + 39.9969 hydrogenphosphate + 0.48461 Diphosphate | cytoplasm | - | - | -